A KEGG organism pathway
Organism: Nocardiopsis dassonvillei (Prokaryotes > Bacteria > Actinomycetota > Nocardiopsis) (part 1 of 2)
The steps and any description are KEGG's general ones. This genome's genes are matched to them by orthology.

Reaction sequence 1:
1. L-Glutamate => L-Glutamyl-tRNA(Glu). tRNA(Glu) + L-Glutamate + ATP <=> L-Glutamyl-tRNA(Glu) + Diphosphate + AMP (R05578, EC 6.1.1.17). Catalysed by glutamyl-tRNA synthetase: Ndas_0181.
2. L-Glutamyl-tRNA(Glu) => (S)-4-Amino-5-oxopentanoate. L-Glutamyl-tRNA(Glu) + NADPH + H+ <=> (S)-4-Amino-5-oxopentanoate + tRNA(Glu) + NADP+ (R04109, EC 1.2.1.70). Catalysed by glutamyl-tRNA reductase: Ndas_4372.
3. (S)-4-Amino-5-oxopentanoate => 5-Aminolevulinate. 5-Aminolevulinate <=> (S)-4-Amino-5-oxopentanoate (R02272, EC 5.4.3.8). Catalysed by glutamate-1-semialdehyde 2,1-aminomutase: Ndas_4359.
4. 5-Aminolevulinate => Porphobilinogen. 2 5-Aminolevulinate <=> Porphobilinogen + 2 H2O (R00036, EC 4.2.1.24). Catalysed by porphobilinogen synthase: Ndas_4369.
5. Porphobilinogen => Hydroxymethylbilane. 4 Porphobilinogen + H2O <=> Hydroxymethylbilane + 4 Ammonia (R00084, EC 2.5.1.61). Catalysed by hydroxymethylbilane synthase: Ndas_4371.
6. Hydroxymethylbilane => Uroporphyrinogen III. Hydroxymethylbilane <=> Uroporphyrinogen III + H2O (R03165, EC 4.2.1.75). Catalysed by uroporphyrinogen-III synthase: Ndas_2178; uroporphyrinogen III methyltransferase / synthase: Ndas_4370.
7. Uroporphyrinogen III => Coproporphyrinogen III. Uroporphyrinogen III <=> Coproporphyrinogen III + 4 CO2 (R03197, EC 4.1.1.37). Catalysed by uroporphyrinogen decarboxylase: Ndas_2830.
8. Coproporphyrinogen III => Protoporphyrinogen IX. Coproporphyrinogen III + 2 S-Adenosyl-L-methionine <=> Protoporphyrinogen IX + 2 CO2 + 2 L-Methionine + 2 5'-Deoxyadenosine (R06895, EC 1.3.98.3). Catalysed by oxygen-independent coproporphyrinogen III oxidase: Ndas_4104.
9. Protoporphyrinogen IX => Protoporphyrin. Protoporphyrinogen IX + 3 Oxygen <=> Protoporphyrin + 3 Hydrogen peroxide (R03222, EC 1.3.3.4). Catalysed by protoporphyrinogen/coproporphyrinogen III oxidase: Ndas_1454, Ndas_2828.
10. Protoporphyrin => Heme. Protoporphyrin + Fe2+ <=> Heme + 2 H+ (R00310, EC 4.98.1.1). Catalysed by protoporphyrin/coproporphyrin ferrochelatase: Ndas_2889.

Reaction sequence 2:
1. L-Glutamyl-tRNA(Glu) => (S)-4-Amino-5-oxopentanoate. Reaction R04109 (Ndas_4372), as in step 2 of reaction sequence 1.
2. (S)-4-Amino-5-oxopentanoate => 5-Aminolevulinate. Reaction R02272 (Ndas_4359), as in step 3 of reaction sequence 1.
3. 5-Aminolevulinate => Porphobilinogen. Reaction R00036 (Ndas_4369), as in step 4 of reaction sequence 1.
4. Porphobilinogen => Hydroxymethylbilane. Reaction R00084 (Ndas_4371), as in step 5 of reaction sequence 1.
5. Hydroxymethylbilane => Uroporphyrinogen III. Reaction R03165 (Ndas_2178, Ndas_4370), as in step 6 of reaction sequence 1.
6. Uroporphyrinogen III => Coproporphyrinogen III. Reaction R03197 (Ndas_2830), as in step 7 of reaction sequence 1.
7. Coproporphyrinogen III => Coproporphyrin III. Coproporphyrinogen III + 3 Oxygen <=> Coproporphyrin III + 3 Hydrogen peroxide (R04178, EC 1.3.3.15). Catalysed by protoporphyrinogen/coproporphyrinogen III oxidase: Ndas_1454, Ndas_2828.
8. Coproporphyrin III => Fe-coproporphyrin III. Fe-coproporphyrin III + 2 H+ <=> Coproporphyrin III + Fe2+ (R11329, EC 4.99.1.9). Catalysed by protoporphyrin/coproporphyrin ferrochelatase: Ndas_2889.
9. Fe-coproporphyrin III => Heme. Fe-coproporphyrin III + 2 Hydrogen peroxide <=> Heme + 2 CO2 + 4 H2O (R11522, EC 1.3.98.5). Catalysed by hydrogen peroxide-dependent heme synthase: Ndas_2827.

Reaction sequence 3:
1. L-Glutamyl-tRNA(Glu) => (S)-4-Amino-5-oxopentanoate. Reaction R04109 (Ndas_4372), as in step 2 of reaction sequence 1.
2. (S)-4-Amino-5-oxopentanoate => 5-Aminolevulinate. Reaction R02272 (Ndas_4359), as in step 3 of reaction sequence 1.
3. 5-Aminolevulinate => Porphobilinogen. Reaction R00036 (Ndas_4369), as in step 4 of reaction sequence 1.
4. Porphobilinogen => Hydroxymethylbilane. Reaction R00084 (Ndas_4371), as in step 5 of reaction sequence 1.
5. Hydroxymethylbilane => Uroporphyrinogen III. Reaction R03165 (Ndas_2178, Ndas_4370), as in step 6 of reaction sequence 1.
6. Uroporphyrinogen III => Precorrin 2. 2 S-Adenosyl-L-methionine + Uroporphyrinogen III <=> 2 S-Adenosyl-L-homocysteine + Precorrin 2 (R03194, EC 2.1.1.107). Catalysed by uroporphyrin-III C-methyltransferase / precorrin-2 dehydrogenase / sirohydrochlorin ferrochelatase: Ndas_3431; uroporphyrinogen III methyltransferase / synthase: Ndas_4370.
7. Precorrin 2 => Sirohydrochlorin. Precorrin 2 + NAD+ <=> Sirohydrochlorin + NADH + H+ (R03947, EC 1.3.1.76). Catalysed by uroporphyrin-III C-methyltransferase / precorrin-2 dehydrogenase / sirohydrochlorin ferrochelatase: Ndas_3431.
8. Sirohydrochlorin => Siroheme. Siroheme + 2 H+ <=> Fe2+ + Sirohydrochlorin (R02864, EC 4.99.1.4). Catalysed by uroporphyrin-III C-methyltransferase / precorrin-2 dehydrogenase / sirohydrochlorin ferrochelatase: Ndas_3431.

Reaction sequence 4:
1. L-Aspartate => Iminoaspartate. L-Aspartate + Oxygen <=> Iminoaspartate + Hydrogen peroxide (R00481, EC 1.4.3.16). Catalysed by L-aspartate oxidase: Ndas_4982.
2. Iminoaspartate => Quinolinate. Quinolinate + 2 H2O + Orthophosphate <=> Iminoaspartate + Glycerone phosphate (R04292, EC 2.5.1.72). Catalysed by quinolinate synthase: Ndas_0394.
3. Quinolinate => Nicotinate D-ribonucleotide. Nicotinate D-ribonucleotide + Diphosphate + CO2 <=> Quinolinate + 5-Phospho-alpha-D-ribose 1-diphosphate (R03348, EC 2.4.2.19). Catalysed by nicotinate-nucleotide pyrophosphorylase (carboxylating): Ndas_4982.
4. Nicotinate D-ribonucleotide => Deamino-NAD+. ATP + Nicotinate D-ribonucleotide <=> Diphosphate + Deamino-NAD+ (R03005, EC 2.7.7.18). Catalysed by nicotinate-nucleotide adenylyltransferase: Ndas_3360.
5. Deamino-NAD+ => NAD+. ATP + Deamino-NAD+ + Ammonia <=> AMP + Diphosphate + NAD+ (R00189, EC 6.3.1.5). Catalysed by NAD+ synthase: Ndas_4602. Alternatively: ATP + Deamino-NAD+ + L-Glutamine + H2O <=> AMP + Diphosphate + NAD+ + L-Glutamate (R00257, EC 6.3.5.1). Catalysed by NAD+ synthase (glutamine-hydrolysing): Ndas_0925, Ndas_5512.

Reaction sequence 5:
1. UMP <=> UDP. ATP + UMP <=> ADP + UDP (R00158, EC 2.7.4.22). Catalysed by uridylate kinase: Ndas_0240.
2. UDP <=> UTP. ATP + UDP <=> ADP + UTP (R00156, EC 2.7.4.6). Catalysed by nucleoside-diphosphate kinase: Ndas_3389.
3. UTP => CTP. ATP + UTP + Ammonia <=> ADP + Orthophosphate + CTP (R00571, EC 6.3.4.2). Catalysed by CTP synthase: Ndas_0969. Alternatively: ATP + UTP + L-Glutamine + H2O <=> ADP + Orthophosphate + CTP + L-Glutamate (R00573, EC 6.3.4.2). Catalysed by CTP synthase: Ndas_0969.
4. CTP <=> CDP. ATP + CDP <=> ADP + CTP (R00570, EC 2.7.4.6). Catalysed by nucleoside-diphosphate kinase: Ndas_3389.

Reaction sequence 6:
1. L-Valine <=> 3-Methyl-2-oxobutanoic acid. L-Valine + 2-Oxoglutarate <=> 3-Methyl-2-oxobutanoic acid + L-Glutamate (R01214, EC 2.6.1.42). Catalysed by branched-chain amino acid aminotransferase: Ndas_0176, Ndas_3272.
2. 3-Methyl-2-oxobutanoic acid => 2-Dehydropantoate. 5,10-Methylenetetrahydrofolate + 3-Methyl-2-oxobutanoic acid + H2O <=> Tetrahydrofolate + 2-Dehydropantoate (R01226, EC 2.1.2.11). Catalysed by 3-methyl-2-oxobutanoate hydroxymethyltransferase: Ndas_3205.
3. 2-Dehydropantoate => (R)-Pantoate. (R)-Pantoate + NADP+ <=> 2-Dehydropantoate + NADPH + H+ (R02472, EC 1.1.1.169). Catalysed by 2-dehydropantoate 2-reductase: Ndas_1981, Ndas_2408, Ndas_4110.
4. New starting compound: L-Aspartate => beta-Alanine. L-Aspartate <=> beta-Alanine + CO2 (R00489, EC 4.1.1.11). Catalysed by aspartate 1-decarboxylase: Ndas_1519.
5. (R)-Pantoate + beta-Alanine => Pantothenate. ATP + (R)-Pantoate + beta-Alanine <=> AMP + Diphosphate + Pantothenate (R02473, EC 6.3.2.1). Catalysed by pantoate--beta-alanine ligase: Ndas_4981.

Reaction sequence 7:
1. Pantothenate => D-4'-Phosphopantothenate. ATP + Pantothenate <=> ADP + D-4'-Phosphopantothenate (R03018, EC 2.7.1.33). Catalysed by type I pantothenate kinase: Ndas_4148; type III pantothenate kinase: Ndas_4983.
2. D-4'-Phosphopantothenate => (R)-4'-Phosphopantothenoyl-L-cysteine. CTP + D-4'-Phosphopantothenate + L-Cysteine <=> CMP + Diphosphate + (R)-4'-Phosphopantothenoyl-L-cysteine (R04231, EC 6.3.2.5). Catalysed by phosphopantothenoylcysteine decarboxylase / phosphopantothenate---cysteine ligase: Ndas_3095.
3. (R)-4'-Phosphopantothenoyl-L-cysteine => Pantetheine 4'-phosphate. (R)-4'-Phosphopantothenoyl-L-cysteine <=> Pantetheine 4'-phosphate + CO2 (R03269, EC 4.1.1.36). Catalysed by phosphopantothenoylcysteine decarboxylase / phosphopantothenate---cysteine ligase: Ndas_3095.
4. Pantetheine 4'-phosphate => Dephospho-CoA. ATP + Pantetheine 4'-phosphate <=> Diphosphate + Dephospho-CoA (R03035, EC 2.7.7.3). Catalysed by pantetheine-phosphate adenylyltransferase: Ndas_0209.
5. Dephospho-CoA => CoA. ATP + Dephospho-CoA <=> ADP + CoA (R00130, EC 2.7.1.24). Catalysed by dephospho-CoA kinase: Ndas_0963.

Reaction sequence 8:
1. Pimeloyl-[acyl-carrier protein] => 8-Amino-7-oxononanoate. Pimeloyl-[acyl-carrier protein] + L-Alanine <=> 8-Amino-7-oxononanoate + Acyl-carrier protein + CO2 (R10124, EC 2.3.1.47). Catalysed by 8-amino-7-oxononanoate synthase: Ndas_0611.
2. New starting compound: Pimeloyl-CoA => 8-Amino-7-oxononanoate. Pimeloyl-CoA + L-Alanine <=> 8-Amino-7-oxononanoate + CoA + CO2 (R03210, EC 2.3.1.47). Catalysed by 8-amino-7-oxononanoate synthase: Ndas_0611.
3. 8-Amino-7-oxononanoate => 7,8-Diaminononanoate. S-Adenosyl-L-methionine + 8-Amino-7-oxononanoate <=> S-Adenosyl-4-methylthio-2-oxobutanoate + 7,8-Diaminononanoate (R03231, EC 2.6.1.62). Catalysed by adenosylmethionine---8-amino-7-oxononanoate aminotransferase: Ndas_0612.
4. 7,8-Diaminononanoate => Dethiobiotin. ATP + 7,8-Diaminononanoate + CO2 <=> ADP + Orthophosphate + Dethiobiotin (R03182, EC 6.3.3.3). Catalysed by dethiobiotin synthetase: Ndas_0613.
5. Dethiobiotin => Biotin. Dethiobiotin + Sulfur donor + 2 S-Adenosyl-L-methionine + 2 e- + 2 H+ <=> Biotin + 2 L-Methionine + 2 5'-Deoxyadenosine (R01078, EC 2.8.1.6). Catalysed by biotin synthase: Ndas_2103.

Reaction sequence 9:
1. IMP => N6-(1,2-Dicarboxyethyl)-AMP. GTP + IMP + L-Aspartate <=> GDP + Orthophosphate + N6-(1,2-Dicarboxyethyl)-AMP (R01135, EC 6.3.4.4). Catalysed by adenylosuccinate synthase: Ndas_0833, Ndas_4635.
2. N6-(1,2-Dicarboxyethyl)-AMP => AMP. N6-(1,2-Dicarboxyethyl)-AMP <=> Fumarate + AMP (R01083, EC 4.3.2.2). Catalysed by adenylosuccinate lyase: Ndas_2434.
3. AMP => ADP. ATP + AMP <=> 2 ADP (R00127, EC 2.7.4.3). Catalysed by adenylate kinase: Ndas_5145.
4. ADP => ATP. ATP + NDP <=> ADP + Nucleoside triphosphate (R00331, EC 2.7.4.6). Catalysed by nucleoside-diphosphate kinase: Ndas_3389.

Reaction sequence 10:
1. Octanoyl-[acp] => [Lipoyl-carrier protein E2]-N6-octanoyl-L-lysine. Octanoyl-[acp] + Lipoyl-carrier protein E2 <=> [Lipoyl-carrier protein E2]-N6-octanoyl-L-lysine + Acyl-carrier protein (R12427, EC 2.3.1.181). Catalysed by lipoyl(octanoyl) transferase: Ndas_0940.
2. [Lipoyl-carrier protein E2]-N6-octanoyl-L-lysine => Enzyme N6-(dihydrolipoyl)lysine. [Lipoyl-carrier protein E2]-N6-octanoyl-L-lysine + [Fe-S] cluster scaffold protein carrying a [4Fe-4S]2+ cluster + 2 S-Adenosyl-L-methionine + 2 Reduced [2Fe-2S] ferredoxin + 8 H+ <=> Enzyme N6-(dihydrolipoyl)lysine + [Fe-S] cluster scaffold protein + 2 Hydrogen sulfide + 4 Fe2+ + 2 L-Methionine + 2 5'-Deoxyadenosine + 2 Oxidized [2Fe-2S] ferredoxin (R12423, EC 2.8.1.8). Catalysed by lipoyl synthase: Ndas_0939.
3. From the substrate of step 1: Octanoyl-[acp] => [Glycine cleavage system H]-N6-octanoyl-L-lysine. Octanoyl-[acp] + Glycine cleavage system H <=> [Glycine cleavage system H]-N6-octanoyl-L-lysine + Acyl-carrier protein (R12428, EC 2.3.1.181). Catalysed by lipoyl(octanoyl) transferase: Ndas_0940.
4. [Glycine cleavage system H]-N6-octanoyl-L-lysine => Dihydrolipoylprotein. [Glycine cleavage system H]-N6-octanoyl-L-lysine + [Fe-S] cluster scaffold protein carrying a [4Fe-4S]2+ cluster + 2 S-Adenosyl-L-methionine + 2 Reduced [2Fe-2S] ferredoxin + 8 H+ <=> Dihydrolipoylprotein + [Fe-S] cluster scaffold protein + 2 Hydrogen sulfide + 4 Fe2+ + 2 L-Methionine + 2 5'-Deoxyadenosine + 2 Oxidized [2Fe-2S] ferredoxin (R12424, EC 2.8.1.8). Catalysed by lipoyl synthase: Ndas_0939.

Reaction sequence 11:
1. Uroporphyrinogen III => Precorrin 2. Reaction R03194 (Ndas_3431, Ndas_4370), as in step 6 of reaction sequence 3.
2. Precorrin 2 => Precorrin 3A. S-Adenosyl-L-methionine + Precorrin 2 <=> S-Adenosyl-L-homocysteine + Precorrin 3A + H+ (R03948, EC 2.1.1.130). Catalysed by precorrin-2 C20-methyltransferase / precorrin-3B C17-methyltransferase: Ndas_1624.
3. Precorrin 3A => Precorrin 3B. Precorrin 3A + Oxygen + NADH + H+ <=> Precorrin 3B + NAD+ + H2O (R05217, EC 1.14.13.83). Catalysed by precorrin-3B synthase: Ndas_1626.
4. Precorrin 3B => Precorrin 4. S-Adenosyl-L-methionine + Precorrin 3B <=> S-Adenosyl-L-homocysteine + Precorrin 4 (R05180, EC 2.1.1.131). Catalysed by precorrin-2 C20-methyltransferase / precorrin-3B C17-methyltransferase: Ndas_1624.
5. Precorrin 4 => Precorrin 5. S-Adenosyl-L-methionine + Precorrin 4 <=> S-Adenosyl-L-homocysteine + Precorrin 5 (R05181, EC 2.1.1.133). Catalysed by precorrin-4/cobalt-precorrin-4 C11-methyltransferase: Ndas_1623.
6. Precorrin 5 => Precorrin 6X. Precorrin 6X + Acetate + S-Adenosyl-L-homocysteine <=> Precorrin 5 + S-Adenosyl-L-methionine + H2O (R05219, EC 2.1.1.152). Catalysed by precorrin-6A synthase: Ndas_1612.
7. Precorrin 6X => Precorrin 6Y. Precorrin 6Y + NADP+ <=> Precorrin 6X + NADPH + H+ (R05150, EC 1.3.1.54). Catalysed by precorrin-6A/cobalt-precorrin-6A reductase: Ndas_1614.
8. Precorrin 6Y => Precorrin 8X. 2 S-Adenosyl-L-methionine + Precorrin 6Y <=> 2 S-Adenosyl-L-homocysteine + Precorrin 8X + CO2 (R05149, EC 2.1.1.132). Catalysed by precorrin-6B C5,15-methyltransferase / cobalt-precorrin-6B C5,C15-methyltransferase: Ndas_1622.
9. Precorrin 8X <=> Hydrogenobyrinate (R05177, EC 5.4.99.61). Catalysed by precorrin-8X/cobalt-precorrin-8 methylmutase: Ndas_1625.
10. Hydrogenobyrinate => Hydrogenobyrinate a,c diamide. Hydrogenobyrinate + 2 L-Glutamine + 2 ATP + 2 H2O <=> Hydrogenobyrinate a,c diamide + 2 Orthophosphate + 2 L-Glutamate + 2 ADP (R05224, EC 6.3.5.9). Catalysed by cobyrinic acid a,c-diamide synthase: Ndas_1619.
11. Hydrogenobyrinate a,c diamide => Cob(II)yrinate a,c diamide. Hydrogenobyrinate a,c diamide + Cobalt ion + ATP + H2O <=> Cob(II)yrinate a,c diamide + Orthophosphate + ADP + H+ (R05227, EC 6.6.1.2). Catalysed by cobaltochelatase CobN: Ndas_1611.

Reaction sequence 12 (genes listed for only part of it):
1. Cob(II)yrinate a,c diamide => Adenosyl cobyrinate a,c diamide. 2 ATP + 2 Cob(II)yrinate a,c diamide + [Reduced NADPH---hemoprotein reductase] <=> 2 Triphosphate + 2 Adenosyl cobyrinate a,c diamide + [Oxidized NADPH---hemoprotein reductase] (R12184, EC 2.5.1.17). Catalysed by cob(I)alamin adenosyltransferase: Ndas_0343; cob(I)alamin adenosyltransferase: Ndas_1620.
2. Adenosyl cobyrinate a,c diamide => Adenosyl cobyrinate hexaamide. Adenosyl cobyrinate a,c diamide + 4 L-Glutamine + 4 ATP + 4 H2O <=> Adenosyl cobyrinate hexaamide + 4 L-Glutamate + 4 Orthophosphate + 4 ADP (R05225, EC 6.3.5.10). Catalysed by adenosylcobyric acid synthase: Ndas_1613.
3. Adenosyl cobyrinate hexaamide => Adenosyl cobinamide. ATP + Adenosyl cobyrinate hexaamide + (R)-1-Aminopropan-2-ol <=> ADP + Orthophosphate + Adenosyl cobinamide (R07302, EC 6.3.1.10). Catalysed by adenosylcobinamide-phosphate synthase: Ndas_3443.
4. Adenosyl cobinamide => Adenosyl cobinamide phosphate. Adenosyl cobinamide + ATP <=> Adenosyl cobinamide phosphate + ADP (R05221, EC 2.7.1.156). Catalysed by adenosylcobinamide kinase / adenosylcobinamide-phosphate guanylyltransferase: Ndas_0947. Alternatively: Adenosyl cobinamide + GTP <=> Adenosyl cobinamide phosphate + GDP (R06558, EC 2.7.1.156). Catalysed by adenosylcobinamide kinase / adenosylcobinamide-phosphate guanylyltransferase: Ndas_0947.
Alternative to steps 3-4: Adenosyl cobyrinate hexaamide => Adenosyl cobinamide phosphate. Adenosyl cobyrinate hexaamide + D-1-Aminopropan-2-ol O-phosphate + ATP <=> Adenosyl cobinamide phosphate + ADP + Orthophosphate (R06529, EC 6.3.1.10). Catalysed by adenosylcobinamide-phosphate synthase: Ndas_3443.
5. Adenosyl cobinamide phosphate => Adenosine-GDP-cobinamide. Adenosyl cobinamide phosphate + GTP <=> Adenosine-GDP-cobinamide + Diphosphate (R05222, EC 2.7.7.62). Catalysed by adenosylcobinamide kinase / adenosylcobinamide-phosphate guanylyltransferase: Ndas_0947.
6. New starting compound: Dimethylbenzimidazole => N1-(5-Phospho-alpha-D-ribosyl)-5,6-dimethylbenzimidazole. Nicotinate D-ribonucleotide + Dimethylbenzimidazole <=> Nicotinate + N1-(5-Phospho-alpha-D-ribosyl)-5,6-dimethylbenzimidazole + H+ (R04148, EC 2.4.2.21). Catalysed by nicotinate-nucleotide--dimethylbenzimidazole phosphoribosyltransferase: Ndas_3432.
7. N1-(5-Phospho-alpha-D-ribosyl)-5,6-dimethylbenzimidazole => alpha-Ribazole. Reaction R04594. No gene is listed for this step.
8. Adenosine-GDP-cobinamide + alpha-Ribazole => Cobamide coenzyme. Cobamide coenzyme + GMP <=> Adenosine-GDP-cobinamide + alpha-Ribazole (R05223, EC 2.7.8.26). Catalysed by adenosylcobinamide-GDP ribazoletransferase: Ndas_0946.

Reaction sequence 13:
1. L-Glutamine => Carbamoyl phosphate. 2 ATP + L-Glutamine + HCO3- + H2O <=> 2 ADP + Orthophosphate + L-Glutamate + Carbamoyl phosphate (R00575, EC 6.3.5.5). Catalysed by carbamoyl-phosphate synthase large subunit: Ndas_3102, Ndas_3289; carbamoyl-phosphate synthase small subunit: Ndas_3103.
2. Carbamoyl phosphate => N-Carbamoyl-L-aspartate. Carbamoyl phosphate + L-Aspartate <=> Orthophosphate + N-Carbamoyl-L-aspartate (R01397, EC 2.1.3.2). Catalysed by aspartate carbamoyltransferase catalytic subunit: Ndas_3105.
3. N-Carbamoyl-L-aspartate => (S)-Dihydroorotate. (S)-Dihydroorotate + H2O <=> N-Carbamoyl-L-aspartate (R01993, EC 3.5.2.3). Catalysed by dihydroorotase: Ndas_3104.
4. (S)-Dihydroorotate => Orotate. (S)-Dihydroorotate + Quinone <=> Orotate + Hydroquinone (R01868, EC 1.3.5.2). Catalysed by dihydroorotate dehydrogenase: Ndas_0799. Alternatively: (S)-Dihydroorotate + NAD+ <=> Orotate + H+ + NADH (R01869, EC 1.3.1.14). Catalysed by dihydroorotate dehydrogenase electron transfer subunit: Ndas_3101; dihydroorotate dehydrogenase (NAD+) catalytic subunit: Ndas_3100.
5. Orotate + 5-Phospho-alpha-D-ribose 1-diphosphate => Orotidine 5'-phosphate. Orotidine 5'-phosphate + Diphosphate <=> Orotate + 5-Phospho-alpha-D-ribose 1-diphosphate (R01870, EC 2.4.2.10). Catalysed by orotate phosphoribosyltransferase: Ndas_4631.
6. Orotidine 5'-phosphate => UMP. Orotidine 5'-phosphate <=> UMP + CO2 (R00965, EC 4.1.1.23). Catalysed by orotidine-5'-phosphate decarboxylase: Ndas_3099.

Reaction sequence 14 (genes listed for only part of it):
1. Chorismate <=> Isochorismate (R01717, EC 5.4.4.2). Catalysed by menaquinone-specific isochorismate synthase: Ndas_2562.
2. Isochorismate => 2-Succinyl-5-enolpyruvyl-6-hydroxy-3-cyclohexene-1-carboxylate. Isochorismate + 2-Oxoglutarate <=> 2-Succinyl-5-enolpyruvyl-6-hydroxy-3-cyclohexene-1-carboxylate + CO2 (R08165, EC 2.2.1.9). Catalysed by 2-succinyl-5-enolpyruvyl-6-hydroxy-3-cyclohexene-1-carboxylate synthase: Ndas_2565.
3. 2-Succinyl-5-enolpyruvyl-6-hydroxy-3-cyclohexene-1-carboxylate => (1R,6R)-6-Hydroxy-2-succinylcyclohexa-2,4-diene-1-carboxylate. Reaction R08166. No gene is listed for this step.
4. (1R,6R)-6-Hydroxy-2-succinylcyclohexa-2,4-diene-1-carboxylate => 2-Succinylbenzoate. 2-Succinylbenzoate + H2O <=> (1R,6R)-6-Hydroxy-2-succinylcyclohexa-2,4-diene-1-carboxylate (R04031, EC 4.2.1.113). Catalysed by o-succinylbenzoate synthase: Ndas_0621, Ndas_2566.
5. 2-Succinylbenzoate => 2-Succinylbenzoyl-CoA. ATP + 2-Succinylbenzoate + CoA <=> AMP + Diphosphate + 2-Succinylbenzoyl-CoA (R04030, EC 6.2.1.26). Catalysed by o-succinylbenzoate---CoA ligase: Ndas_2568.
6. 2-Succinylbenzoyl-CoA => 1,4-Dihydroxy-2-naphthoyl-CoA. 2-Succinylbenzoyl-CoA <=> 1,4-Dihydroxy-2-naphthoyl-CoA + H2O (R07263, EC 4.1.3.36). Catalysed by naphthoate synthase: Ndas_2567.
7. 1,4-Dihydroxy-2-naphthoyl-CoA => 1,4-Dihydroxy-2-naphthoate. Reaction R07262. No gene is listed for this step.
8. 1,4-Dihydroxy-2-naphthoate + all-trans-Polyprenyl diphosphate => Demethylmenaquinol. all-trans-Polyprenyl diphosphate + 1,4-Dihydroxy-2-naphthoate <=> Demethylmenaquinol + Diphosphate + CO2 (R10757, EC 2.5.1.74). Catalysed by 1,4-dihydroxy-2-naphthoate polyprenyltransferase: Ndas_0643, Ndas_1453.

The pathway described above: Biosynthesis of cofactors - Nocardiopsis dassonvillei
KEGG pathway nda01240
Class: Pathway map
